Organism: Pseudomonas aeruginosa PAO1
Source: PAMDB

## Proteins
Glycerol-3-phosphate acyltransferase (plsB, PA3673); Phosphatidylserine decarboxylase proenzyme (psd, PA4957)

## Metabolites
Coenzyme A; Phosphate; Dihydroxyacetone phosphate; L-Serine; Carbon dioxide; Water; NADP; NADPH; Pyrophosphate; DG(14:0/16:0/0:0); Hydrogen Ion; PE(14:0/16:0); Cytidine triphosphate; Cytidine monophosphate; PS(14:0/16:0); Glycerol 3-phosphate; Stearoyl-CoA; Ethanolamine

Pathway: phospholipid biosynthesis (CL(19:0cycv8c/16:0/14:0/16:0))